Generated by homology with MetaCyc database (JunGeng/Microbiota-D3): thiazole biosynthesis I (facultative anaerobic bacteria)
Organism: Acidaminococcus intestini
4 reactions and 4 genes.

1. cysteine desulfurase;L-cysteine:[protein cysteine] sulfurtransferase (RXN0-308)
   L-cysteine + -Cys- -> L-alanine + C15812  (system)
   Genes: NQ562_RS00330 [WP_009015738.1]

2. 1-deoxy-D-xylulose-5-phosphate synthase;1-deoxy-D-xylulose 5-phosphate synthase;1-deoxyxylulose-5-phosphate synthase (DXS-RXN), EC 2.2.1.7
   D-glyceraldehyde 3-phosphate + H+ + pyruvate -> CO2 + 1-deoxy-D-xylulose 5-phosphate  (system)
   Genes: dxs [WP_009015275.1]

3. thiazole synthase;1-deoxy-D-xylulose 5-phosphate:thiol sulfurtransferase (THIAZOLSYN2-RXN), EC 2.8.1.10
   2-iminoacetate + 1-deoxy-D-xylulose 5-phosphate + C-terminal Gly-NH-CH(2)-C(O)SH residue -> 2-[(2R,5Z)-2-carboxy-4-methylthiazol-5(2H)-ylidene]ethyl phosphate + C-terminal Gly-Gly residue + 2 H2O  (system)
   Genes: NQ562_RS09100 [WP_009014929.1]
   Evidence: PMID 14567704

4. 2-iminoacetate synthase (RXN-11319), EC 4.1.99.19
   NADPH + S-Adenosyl-L-methionine + L-tyrosine -> 5'-deoxyadenosine + 4-methylphenol + 2-iminoacetate + L-methionine + NADP+ + H+  (system)
   Genes: thiH [WP_009014930.1]
   Evidence: PMID 17403671